Reactions with no subsystem in an organism or community that the file does not name (part 14 of 16)
Subsystem of gmx (ericamanga/SoybeanSeedModel), a genome-scale metabolic model of an organism or community that the file does not name. It holds 2691 reactions and 6127 genes.

2205. RXN1F-28 (RXN1F_28_c)
   S-adenosyl-L-methionine + (-)-jasmonate => S-adenosyl-L-homocysteine + methyl jasmonate  (cytosol)
   Genes: GLYMA.17G252700 or GLYMA.14G072300

2206. 15-tetracosenoate-mdash;CoA ligase (RXN_13290_c)
   coenzyme A + ATP + (15Z)-tetracosenoate => diphosphate + AMP + (Z)-15-tetracosenoyl-CoA  (cytosol)

2207. RXN-13323 (RXN_13323_c)
   2 2-cis,6-trans,10-trans-geranylgeranyl diphosphate => 2 diphosphate + 15-cis-phytoene  (cytosol)
   Genes: GLYMA.18G000600 or GLYMA.02G283400 or GLYMA.11G256400 or GLYMA.14G209700 or GLYMA.02G240200 or GLYMA.08G306200 or GLYMA.18G111900 or GLYMA.18G121500 or GLYMA.14G031200

2208. RXN-13371 (RXN_13371_c)
   H2O + 2-oxo-3-(5-oxofuran-2-ylidene)propanoate => H+ + maleylpyruvate  (cytosol)
   Genes: GLYMA.06G307800 or GLYMA.12G192200

2209. RXN-13397 (RXN_13397_c)
   2 H+ + 2 NADPH + 2 oxygen + (-)-vetispiradiene => 2 NADP+ + 3 H2O + solavetivone  (cytosol)
   Genes: GLYMA.10G114600 or GLYMA.17G125200 or GLYMA.10G115900 or GLYMA.11G062600 or GLYMA.11G062500 or GLYMA.01G179400 or GLYMA.02G298600 or GLYMA.14G015100 or GLYMA.10G114700 or GLYMA.01G179700 or GLYMA.15G050300 or GLYMA.02G156000 or GLYMA.10G115400 or GLYMA.01G179500 or GLYMA.01G179600 or GLYMA.07G267000 or GLYMA.08G109900 or GLYMA.10G116000 or GLYMA.20G006700 or GLYMA.04G189700 or GLYMA.11G062800 or GLYMA.02G156100 or GLYMA.10G116200 or GLYMA.10G115200 or GLYMA.02G298700 or GLYMA.07G267100 or GLYMA.01G217000 or GLYMA.11G062700 or GLYMA.08G182100 or GLYMA.17G007200 or GLYMA.02G235300 or GLYMA.10G115500 or GLYMA.10G115300 or GLYMA.02G298800 or GLYMA.10G115700

2210. beta;-amyrin 30-monooxygenase (RXN_13489_c)
   NADP+ + H2O + 30-hydroxy-beta;-amyrin => H+ + NADPH + oxygen + beta;-amyrin  (cytosol)
   Genes: GLYMA.13G261700 or GLYMA.15G243300 or GLYMA.15G244300 or GLYMA.13G262000 or GLYMA.15G245100 or GLYMA.06G227400 or GLYMA.08G238100 or GLYMA.06G227300 or GLYMA.06G238500 or GLYMA.13G277100 or GLYMA.13G262100 or GLYMA.15G245300 or GLYMA.15G244200 or GLYMA.09G102200

2211. alpha;-amyrin 28-monooxygenase (RXN_13500_c)
   H+ + NADPH + oxygen + alpha;-amyrin => NADP+ + H2O + uvaol  (cytosol)
   Genes: GLYMA.05G170400 or GLYMA.05G166900 or GLYMA.08G026900 or GLYMA.08G243600 or GLYMA.05G220500 or GLYMA.08G128600

2212. uvaol dehydrogenase (RXN_13501_c)
   H+ + NADPH + oxygen + uvaol => NADP+ + 2 H2O + ursolic aldehyde  (cytosol)
   Genes: GLYMA.05G170400 or GLYMA.05G166900 or GLYMA.08G026900 or GLYMA.08G243600 or GLYMA.05G220500 or GLYMA.08G128600

2213. ursolic aldehyde 28-monooxygenase (RXN_13502_c)
   H+ + NADPH + oxygen + ursolic aldehyde => NADP+ + H2O + ursolate  (cytosol)
   Genes: GLYMA.05G170400 or GLYMA.05G166900 or GLYMA.08G026900 or GLYMA.08G243600 or GLYMA.05G220500 or GLYMA.08G128600

2214. RXN-13587 (RXN_13587_c)
   NADP+ + ecgonine methyl ester <=> 2 H+ + NADPH + methyl ecgonone  (cytosol)
   Genes: GLYMA.16G219500 or GLYMA.09G169700 or GLYMA.16G219600 or GLYMA.09G170000 or GLYMA.16G219400 or GLYMA.09G169900 or GLYMA.07G167700

2215. trans-delta;2-decenoyl-CoA hydratase (RXN_13616_c)
   H2O + trans-delta;2-decenoyl-CoA => (S)-3-hydroxydecanoyl-CoA  (cytosol)

2216. (S)-3-hydroxydecanoyl-CoA dehydrogenase (RXN_12490_c)
   NAD + (S)-3-hydroxydecanoyl-CoA => H+ + NADH + 3-oxodecanoyl-CoA  (cytosol)

2217. spinosyn tricyclic macrolactone synthase (RXN_13628_c)
   11-dehydro-15-oxo spinosyn macrolactone <=> spinosyn tricyclic macrolactone  (cytosol)
   Genes: GLYMA.04G170300 or GLYMA.06G193300

2218. 4-hydroxy-L-isoleucine dehydrogenase (RXN_13637_c)
   NAD + (2S,3R,4S)-4-hydroxy-L-isoleucine => H+ + NADH + (2S,3R)-2-amino-3-methyl-4-ketopentanoate  (cytosol)
   Genes: GLYMA.01G147100

2219. RXN-13675 (RXN_13675_c)
   H2O + 4-hydroxy-2-nonenal-glutathione conjugate => L-glutamate + 4-hydroxy-2-nonenal-[Cys-Gly] conjugate  (cytosol)

2220. 24,25-dihydrolanosterol 14-demethylase (RXN_13707_c)
   2 H+ + 3 NADPH + 3 oxygen + 24,25-dihydrolanosterol => 3 NADP+ + 4 H2O + Formate + 4,4-dimethyl-5-alpha;-cholesta-8,14-dien-3-beta;-ol  (cytosol)

2221. RXN-13721 (RXN_13721_c)
   H2O + 3-hydroxy-isobutanoyl-CoA => H+ + coenzyme A + 3-hydroxy-isobutyrate  (cytosol)
   Genes: GLYMA.16G209300 or GLYMA.08G040000 or GLYMA.05G232600 or GLYMA.03G117300 or GLYMA.18G109900 or GLYMA.08G307800 or GLYMA.14G102600 or GLYMA.17G222800 or GLYMA.16G080900

2222. 4-hydroxy-tetrahydrodipicolinate reductase (RXN_14014_c)
   H+ + NADPH + (2S,4S)-4-hydroxy-2,3,4,5-tetrahydrodipicolinate => NADP+ + H2O + (S)-2,3,4,5-tetrahydrodipicolinate  (cytosol)
   Genes: GLYMA.20G155600 or GLYMA.08G268200 or GLYMA.10G238800 or GLYMA.07G060300 or GLYMA.16G028900

2223. RXN-4821 (RXN_4821_c)
   H+ + H2O + (S)-2,3,4,5-tetrahydrodipicolinate <=> L-alpha;-amino-epsilon;-keto-pimelate  (cytosol)

2224. RXN-14026 (RXN_14026_c)
   H2O + CMP => phosphate + cytidine  (cytosol)
   Genes: GLYMA.10G195000

2225. CYTIDEAM2-RXN (CYTIDEAM2_RXN_c)
   H+ + H2O + cytidine => ammonium + uridine  (cytosol)
   Genes: GLYMA.07G129300 or GLYMA.08G029000 or GLYMA.04G154700 or GLYMA.05G222300

2226. CYTIDINEKIN-RXN (CYTIDINEKIN_RXN_c)
   GTP + cytidine => H+ + GDP + CMP  (cytosol)

2227. CYTIKIN-RXN (CYTIKIN_RXN_c)
   ATP + cytidine => H+ + ADP + CMP  (cytosol)

2228. RXN-14047 (RXN_14047_c)
   citrate => D-threo-isocitrate  (cytosol)
   Genes: GLYMA.03G135100 or GLYMA.20G036700 or GLYMA.19G065100 or GLYMA.01G216100 or GLYMA.11G080600 or GLYMA.12G098900 or GLYMA.06G305700 or GLYMA.12G193800 or GLYMA.13G308700 or GLYMA.01G162800 or GLYMA.14G105300 or GLYMA.12G171900 or GLYMA.11G165500 or GLYMA.01G053900

2229. RXN-14073 (RXN_14073_c)
   H2O + glycerophosphoglycerol => H+ + sn-glycerol 3-phosphate + Glycerol  (cytosol)

2230. pinocembrin 2-hydroxylase (RXN_14083_c)
   H+ + NADPH + oxygen + (2S)-pinocembrin => NADP+ + H2O + 2,5,7-trihydroxyflavanone  (cytosol)

2231. 2-hydroxypinocembrin tautomerase (RXN_14084_c)
   H+ + 2,5,7-trihydroxyflavanone <=> 2,5,7-trihydroxyflavanone dibenzoylmethane tautomer  (cytosol)

2232. beta;-L-arabinofuranosidase (RXN_14089_c)
   H2O + beta;-L-arabinofuranosyl-(1rarr;2)-beta;-L-arabinofuranose => 2 beta;-L-arabinofuranose  (cytosol)
   Genes: GLYMA.15G033000 or GLYMA.11G131600

2233. RXN-14093 (RXN_14093_c)
   ATP + 2'-deoxycytidine => H+ + ADP + dCMP  (cytosol)

2234. RXN-14140 (RXN_14140_c)
   H2O + GTP => H+ + diphosphate + GMP  (cytosol)

2235. RXN-14166 (RXN_14166_c)
   (E)-2,4-dihydroxycinnamate <=> (Z)-2,4-dihydroxycinnamate  (cytosol)

2236. hexanoyl-CoA synthetase (RXN_14172_c)
   coenzyme A + ATP + hexanoate => diphosphate + AMP + hexanoyl-CoA  (cytosol)

2237. RXN-14188 (RXN_14188_c)
   H2O + 5-hydroxy-CTP => H+ + diphosphate + 5-hydroxy-CMP  (cytosol)

2238. RXN-14201 (RXN_14201_c)
   2 H2O + GTP => 2 H+ + 2 phosphate + GMP  (cytosol)

2239. RXN-14228 (RXN_14228_c)
   ATP + dIDP => ADP + dITP  (cytosol)

2240. RXN0-1602 (RXN0_1602_c)
   H2O + dITP => H+ + diphosphate + dIMP  (cytosol)

2241. baicalein peroxidase (RXN_14240_c)
   hydrogen peroxide + baicalein => 2 H2O + 6,7-dehydrobaicalein  (cytosol)
   Genes: GLYMA.06G137900 or GLYMA.02G008900 or GLYMA.09G284700 or GLYMA.12G211900 or GLYMA.10G009600 or GLYMA.10G009400 or GLYMA.18G021800 or GLYMA.20G001400

2242. (S)-3-hydroxyoctanoyl-CoA dehydrogenase (RXN_14275_c)
   NAD + (S)-3-hydroxyoctanoyl-CoA => H+ + NADH + 3-oxooctanoyl-CoA  (cytosol)

2243. RXN-14396 (RXN_14396_c)
   hydroxymethylbilane => H2O + uroporphyrinogen-I  (cytosol)

2244. RXN-14455 (RXN_14455_c)
   H2O + ATP => H+ + phosphate + ADP  (cytosol)
   Genes: GLYMA.08G087300 or GLYMA.09G052000 or GLYMA.05G132900 or GLYMA.15G158300 or GLYMA.05G117300 or GLYMA.05G117400 or GLYMA.15G053500 or GLYMA.08G013600 or GLYMA.08G179000 or GLYMA.08G072400 or GLYMA.19G140000

2245. delphinidin 3-(6"-malonyl)glucoside-3',5'-diglucoside-6"'-p-coumaroyltransferase (RXN_14496_c)
   1-O-(4-coumaroyl)-beta;-D-glucose + ternatin C5 => beta;-D-glucose + ternatin C3  (cytosol)
   Genes: GLYMA.06G181700 or GLYMA.03G070300 or GLYMA.15G090300 or GLYMA.13G221900 or GLYMA.06G047400 or GLYMA.05G085800

2246. RXN-14505 (RXN_14505_c)
   H2O + L-threonine 3-O-phosphate => phosphate + L-Threonine  (cytosol)
   Genes: GLYMA.13G060200 or GLYMA.19G026600

2247. RXN-15122 (RXN_15122_c)
   L-Threonine => H+ + H2O + (2Z)-2-aminobut-2-enoate  (cytosol)

2248. low-specificity L-threonine aldolase (THREONINE_ALDOLASE_RXN_c)
   L-Threonine => Acetaldehyde + Glycine  (cytosol)
   Genes: GLYMA.03G250800 or GLYMA.20G223200 or GLYMA.10G166000

2249. RXN-14536 (RXN_14536_c)
   NADP+ + (S)-2-chloropropanoate => H+ + NADPH + 2-chloroacrylate  (cytosol)
   Genes: GLYMA.13G245400

2250. RXN-1461 (RXN_1461_v)
   H2O + sucrose => beta;-D-fructofuranose + alpha;-D-glucose  (vacuole)
   Genes: GLYMA.08G143500 or GLYMA.05G185500 or GLYMA.20G095200 or GLYMA.03G230400 or GLYMA.07G236000 or GLYMA.10G145600 or GLYMA.19G227300 or GLYMA.17G037400 or GLYMA.09G088100 or GLYMA.04G005700

2251. RXN-14754 (RXN_14754_c)
   H+ + NADPH + oxygen + (S)-sakuranetin => NADP+ + H2O + carthamidin-7-methyl ether  (cytosol)
   Genes: GLYMA.13G068800 or GLYMA.19G014800 or GLYMA.04G035400 or GLYMA.04G035500 or GLYMA.13G285300 or GLYMA.19G014600 or GLYMA.19G014700 or GLYMA.19G015300 or GLYMA.19G015200 or GLYMA.06G035200 or GLYMA.06G035300 or GLYMA.13G068500 or GLYMA.06G035400 or GLYMA.19G015000 or GLYMA.01G135200 or GLYMA.15G203500 or GLYMA.02G078800 or GLYMA.04G035300

2252. RXN-14760 (RXN_14760_NADP_c)
   NADP+ + UDP-N-acetyl-beta;-L-pneumosamine => H+ + NADPH + UDP-2-acetamido-2,6-dideoxy-beta;-L-lyxo-4-hexulose  (cytosol)
   Genes: GLYMA.19G122400

2253. RXN-14760 (RXN_14760_NAD_c)
   NAD + UDP-N-acetyl-beta;-L-pneumosamine => H+ + NADH + UDP-2-acetamido-2,6-dideoxy-beta;-L-lyxo-4-hexulose  (cytosol)
   Genes: GLYMA.19G122400

2254. ecdysone-phosphate phosphatase (RXN_14766_c)
   H2O + ecdysone 22-phosphate => phosphate + ecdysone  (cytosol)
   Genes: GLYMA.08G339000

2255. RXN-14767 (RXN_14767_NADP_c)
   NADP+ + UDP-N-acetyl-alpha;-D-quinovosamine => H+ + NADPH + UDP-2-acetamido-2,6-dideoxy-alpha;-D-xylo-hex4-ulose  (cytosol)
   Genes: GLYMA.12G036900

2256. RXN-14767 (RXN_14767_NAD_c)
   NAD + UDP-N-acetyl-alpha;-D-quinovosamine => H+ + NADH + UDP-2-acetamido-2,6-dideoxy-alpha;-D-xylo-hex4-ulose  (cytosol)
   Genes: GLYMA.12G036900

2257. RXN-14816 (RXN_14816_c)
   alpha;-D-galactose 6-phosphate <=> beta;-D-galactose 6-phosphate  (cytosol)
   Genes: GLYMA.01G173300 or GLYMA.19G252700 or GLYMA.01G223900 or GLYMA.19G003300 or GLYMA.07G003000 or GLYMA.08G223600 or GLYMA.19G057200 or GLYMA.15G163600 or GLYMA.03G255100 or GLYMA.09G057300 or GLYMA.17G061300 or GLYMA.13G098500 or GLYMA.11G069800 or GLYMA.11G019200 or GLYMA.18G157000

2258. RXN-14879 (RXN_14879_c)
   (S)-coclaurine + an unknown oxygen source => 6-O-methylnorlaudanosoline  (cytosol)

2259. RXN-14904 (RXN_14904_c)
   alpha;-D-ribofuranose <=> beta;-D-ribofuranose  (cytosol)

2260. RXN0-5305 (RXN0_5305_c)
   beta;-D-ribofuranose <=> aldehydo-D-ribose  (cytosol)

2261. RXN-14912 (RXN_14912_c)
   H2O + 1-18:1-2-16:0-monogalactosyldiacylglycerol => H+ + oleate + sn-1-lyso-2-16:0-monogalactosyldiacylglycerol  (cytosol)
   Genes: GLYMA.19G215200 or GLYMA.02G013700 or GLYMA.03G256900 or GLYMA.19G255100 or GLYMA.03G218400 or GLYMA.10G014400 or GLYMA.07G056800

2262. RXN-14921 (RXN_14921_c)
   delta;-tocotrienol => 2-methyl-6-geranylgeranyl-1,4-benzoquinol  (cytosol)
   Genes: GLYMA.04G082300 or GLYMA.06G084100 or GLYMA.04G082500

2263. RXN-14922 (RXN_14922_c)
   gamma;-tocotrienol => 2,3-dimethyl-6-geranylgeranyl-1,4-benzoquinol  (cytosol)
   Genes: GLYMA.04G082300 or GLYMA.06G084100 or GLYMA.04G082500

2264. RXN-14978 (RXN_14978_c)
   H+ + NADPH + oxygen + protopanaxadiol => NADP+ + H2O + protopanaxatriol  (cytosol)
   Genes: GLYMA.08G274500

2265. RXN-14994 (RXN_14994_NADP_c)
   NADP+ + UDP-N-acetyl-beta;-L-pneumosamine => H+ + NADPH + UDP-2-acetamido-2,6-dideoxy-beta;-L-arabino-hexul-4-ose  (cytosol)
   Genes: GLYMA.19G122400

2266. RXN-14759 (RXN_14759_c)
   UDP-2-acetamido-2,6-dideoxy-beta;-L-arabino-hexul-4-ose => UDP-2-acetamido-2,6-dideoxy-beta;-L-lyxo-4-hexulose  (cytosol)
   Genes: GLYMA.19G122400

2267. RXN-14994 (RXN_14994_NAD_c)
   NAD + UDP-N-acetyl-beta;-L-pneumosamine => H+ + NADH + UDP-2-acetamido-2,6-dideoxy-beta;-L-arabino-hexul-4-ose  (cytosol)
   Genes: GLYMA.19G122400

2268. RXN-14995 (RXN_14995_c)
   H2O + 5-phospho-alpha;-D-ribose 1,2-cyclic phosphate => H+ + D-ribofuranose 2,5-bisphosphate  (cytosol)
   Genes: GLYMA.17G217500 or GLYMA.08G073700 or GLYMA.17G217400 or GLYMA.05G118600

2269. RXN-14996 (RXN_14996_c)
   H2O + D-ribofuranose 2,5-bisphosphate => phosphate + D-ribofuranose 5-phosphate  (cytosol)
   Genes: GLYMA.17G217500 or GLYMA.08G073700 or GLYMA.17G217400 or GLYMA.05G118600

2270. RXN-15029 (RXN_15029_NADP_c)
   H+ + NADPH + oxygen + aurachin C => NADP+ + H2O + aurachin C epoxide  (cytosol)
   Genes: GLYMA.11G037100 or GLYMA.01G205700 or GLYMA.17G206700 or GLYMA.10G282200

2271. RXN-15029 (RXN_15029_NAD_c)
   H+ + NADH + oxygen + aurachin C => NAD + H2O + aurachin C epoxide  (cytosol)
   Genes: GLYMA.11G037100 or GLYMA.01G205700 or GLYMA.17G206700 or GLYMA.10G282200

2272. acylglycerone phosphate reductase (RXN_15046_c)
   H+ + NADPH + 1-oleoyl-2-lyso-glycerone phosphate => NADP+ + 1-oleyl-2-lyso-phosphatidate  (cytosol)
   Genes: GLYMA.05G108500 or GLYMA.11G237300

2273. RXN-15125 (RXN_15125_c)
   L-Serine => H+ + H2O + 2-aminoprop-2-enoate  (cytosol)
   Genes: GLYMA.08G013500 or GLYMA.05G206600

2274. 3-oxo-palmitate decarboxylase (RXN_15283_c)
   H+ + 3-oxo-palmitate => CO2 + 2-pentadecanone  (cytosol)
   Genes: GLYMA.07G117900 or GLYMA.07G118000 or GLYMA.11G059500 or GLYMA.01G182700 or GLYMA.11G059400 or GLYMA.01G181300

2275. RXN-15297 (RXN_15297_c)
   ATP + 6-deoxy-6-sulfo-D-fructose => H+ + ADP + 6-deoxy-6-sulfo-D-fructose 1-phosphate  (cytosol)
   Genes: GLYMA.03G169300 or GLYMA.19G170600 or GLYMA.13G128400

2276. RXN-15325 (RXN_15325_c)
   2 H+ + 2 NADPH + 2 oxygen + miltiradiene => 2 NADP+ + 3 H2O + ferruginol  (cytosol)
   Genes: GLYMA.18G222800

2277. cyanidin 3,7-diglucoside acyltransferase (RXN_15372_c)
   1-O-4-hydroxybenzoyl-beta;-D-glucose + cyanidin 3,7-di-O-beta;-D-glucoside => beta;-D-glucose + cyanidin 3-O-glucoside-7-O-(6-O-(p-hydroxybenzoyl)-glucoside)  (cytosol)
   Genes: GLYMA.20G043400 or GLYMA.13G075200

2278. cyanidin 3-glucoside 7-O-(6-O-(p-hydroxybenzoyl)-glucoside glucosyltransferase (RXN_15373_c)
   1-O-4-hydroxybenzoyl-beta;-D-glucose + cyanidin 3-O-glucoside-7-O-(6-O-(p-hydroxybenzoyl)-glucoside) => H+ + 4-hydroxybenzoate + cyanidin 3-O-glucoside-7-O-(6-O-(4-O-(glucosyl)-oxybenzoyl)-glucoside)  (cytosol)

2279. cyanidin 3-O-glucoside-7-O-(6-O-(4-O-(glucosyl)-oxybenzoyl)-glucoside) acyltransferase (RXN_15374_c)
   1-O-4-hydroxybenzoyl-beta;-D-glucose + cyanidin 3-O-glucoside-7-O-(6-O-(4-O-(glucosyl)-oxybenzoyl)-glucoside) => beta;-D-glucose + cyanidin 3-O-glucoside-7-O-(6-O-(4-O-(6-O-(p-hydroxybenzoyl)-glucosyl)-oxybenzoyl)-glucoside)  (cytosol)
   Genes: GLYMA.20G043400 or GLYMA.13G075200

2280. 3beta;-hydroxy-12,15-cassadiene-11-one monooxygenase (RXN_15433_c)
   H+ + NADPH + oxygen + 3beta;-hydroxy-12,15-cassadiene-11-one => NADP+ + H2O + 2beta;,3beta;-dihydroxy-12,15-cassadiene-11-one  (cytosol)
   Genes: GLYMA.20G053900

2281. ent-cassa-12,15-diene hydroxylase (RXN_15444_c)
   H+ + NADPH + oxygen + ent-cassa-12,15-diene => NADP+ + H2O + 3alpha;-hydroxy-ent-cassadiene  (cytosol)

2282. 1,3,7-trimethyl-5-hydroxyisourate hydrolase (RXN_15455_c)
   H2O + 1,3,7-trimethyl-5-hydroxyisourate => H+ + 3,6,8-trimethyl-2-oxo-4-hydroxy-4-carboxy-5-ureidoimidazoline  (cytosol)

2283. ent-cassadiene 2-hydroxylase (RXN_15462_c)
   H+ + NADPH + oxygen + ent-cassa-12,15-diene => NADP+ + H2O + 2alpha;-hydroxy-ent-cassadiene  (cytosol)
   Genes: GLYMA.20G053900

2284. linuron hydrolase (RXN_15526_c)
   H2O + linuron => CO2 + 3,4-dichloroaniline + N,O-dimethylhydroxylamine  (cytosol)
   Genes: GLYMA.13G197200 or GLYMA.15G235400

2285. RXN-15651 (RXN_15651_c)
   2-oxoglutaramate => 2-hydroxy-5-oxoproline  (cytosol)

2286. starch phosphorylase (RXN_1826_c)
   phosphate + STARCH => alpha;-D-glucose 1-phosphate  (cytosol)

2287. RXN-2222 (RXN_2222_c)
   oxygen + 3-methylsulfinylpropyl-glucosinolate => H+ + methanesulfonate + 2-propenyl-glucosinolate  (cytosol)

2288. RXN-2962 (RXN_2962_NADP_c)
   NADP+ + S-hydroxymethylglutathione => H+ + NADPH + S-formylglutathione  (cytosol)
   Genes: GLYMA.19G170100 or GLYMA.10G041000 or GLYMA.13G127900 or GLYMA.03G168700

2289. RXN-2962 (RXN_2962_NAD_c)
   NAD + S-hydroxymethylglutathione => H+ + NADH + S-formylglutathione  (cytosol)
   Genes: GLYMA.19G170100 or GLYMA.10G041000 or GLYMA.13G127900 or GLYMA.03G168700

2290. RXN-4310 (RXN_4310_c)
   H2O + trans-zeatin riboside triphosphate => 2 H+ + phosphate + trans-zeatin riboside diphosphate  (cytosol)

2291. RXN-4312 (RXN_4312_c)
   H2O + trans-zeatin riboside diphosphate => H+ + phosphate + trans-zeatin riboside monophosphate  (cytosol)

2292. RXN-4314 (RXN_4314_c)
   H2O + trans-zeatin riboside monophosphate => D-ribofuranose 5-phosphate + trans-zeatin  (cytosol)
   Genes: GLYMA.14G099500 or GLYMA.10G089000 or GLYMA.04G052600 or GLYMA.12G076700 or GLYMA.16G109500 or GLYMA.17G227200 or GLYMA.03G200800 or GLYMA.13G140900 or GLYMA.19G182100 or GLYMA.13G324700 or GLYMA.02G198300 or GLYMA.10G078500 or GLYMA.19G198400 or GLYMA.11G145100 or GLYMA.09G229100 or GLYMA.06G025200 or GLYMA.14G097200 or GLYMA.14G218100 or GLYMA.04G025100 or GLYMA.10G053800 or GLYMA.12G174900 or GLYMA.17G257200 or GLYMA.03G181300 or GLYMA.06G053000

2293. RXN-4661 (RXN_4661_c)
   H+ + H2O + FAD + trans-zeatin => adenine + FADH2 + 3-methyl-4-trans-hydroxy-2-butenal  (cytosol)
   Genes: GLYMA.15G170300 or GLYMA.13G104600 or GLYMA.09G063700 or GLYMA.09G063900 or GLYMA.17G054600 or GLYMA.09G063500 or GLYMA.17G054500 or GLYMA.13G104700

2294. RXN-4542 (RXN_4542_c)
   H2O + cis-zeatin riboside monophosphate => phosphate + cis-zeatin riboside  (cytosol)

2295. RXN-4541 (RXN_4541_c)
   H2O + cis-zeatin riboside => D-ribofuranose + cis-zeatin  (cytosol)

2296. RXN-4662 (RXN_4662_c)
   H+ + H2O + FAD + cis-zeatin => adenine + FADH2 + 3-methyl-4-cis-hydroxy-2-butenal  (cytosol)
   Genes: GLYMA.03G133300 or GLYMA.19G135100

2297. RXN-4605 (RXN_4605_c)
   phenylacetothiohydroximate + UDP-D-glucose => UDP + benzyl-desulfoglucosinolate  (cytosol)
   Genes: GLYMA.02G029900 or GLYMA.01G036000

2298. RXN-4641 (RXN_4641_c)
   H+ + H2O + FAD + isopentenyl adenosine => 3-methyl-2-butenal + adenosine + FADH2  (cytosol)
   Genes: GLYMA.03G133300 or GLYMA.19G135100

2299. RXN-4681 (RXN_4681_c)
   H+ + H2O + FAD + trans-zeatin riboside => adenosine + FADH2 + 3-methyl-4-trans-hydroxy-2-butenal  (cytosol)
   Genes: GLYMA.03G133300 or GLYMA.19G135100

2300. 5-epiaristolochene 1-hydroxylase (RXN_4801_c)
   H+ + NADPH + oxygen + (+)-5-epi-aristolochene => NADP+ + H2O + 3-deoxy-capsidiol  (cytosol)
   Genes: GLYMA.18G080100

2301. 3-deoxycapsidiol 3-hydroxylase (RXN_4803_c)
   H+ + NADPH + oxygen + 3-deoxy-capsidiol => NADP+ + H2O + capsidiol  (cytosol)
   Genes: GLYMA.18G080100

2302. 5-epi-aristolochene 3-hydroxylase (RXN_4802_c)
   H+ + NADPH + oxygen + (+)-5-epi-aristolochene => NADP+ + H2O + 1-deoxy-capsidiol  (cytosol)
   Genes: GLYMA.18G080100

2303. 1-deoxycapsidiol 1-hydroxylase (RXN_4804_c)
   H+ + NADPH + oxygen + 1-deoxy-capsidiol => NADP+ + H2O + capsidiol  (cytosol)
   Genes: GLYMA.18G080100

2304. (-)-vetispiradiene monooxygenase (RXN_4842_c)
   H+ + NADPH + oxygen + (-)-vetispiradiene => NADP+ + H2O + solavetivol  (cytosol)
   Genes: GLYMA.10G114600 or GLYMA.17G125200 or GLYMA.10G115900 or GLYMA.11G062600 or GLYMA.11G062500 or GLYMA.01G179400 or GLYMA.02G298600 or GLYMA.14G015100 or GLYMA.10G114700 or GLYMA.01G179700 or GLYMA.15G050300 or GLYMA.02G156000 or GLYMA.10G115400 or GLYMA.01G179500 or GLYMA.01G179600 or GLYMA.07G267000 or GLYMA.08G109900 or GLYMA.10G116000 or GLYMA.20G006700 or GLYMA.04G189700 or GLYMA.11G062800 or GLYMA.02G156100 or GLYMA.10G116200 or GLYMA.10G115200 or GLYMA.02G298700 or GLYMA.07G267100 or GLYMA.01G217000 or GLYMA.11G062700 or GLYMA.08G182100 or GLYMA.17G007200 or GLYMA.02G235300 or GLYMA.10G115500 or GLYMA.10G115300 or GLYMA.02G298800 or GLYMA.10G115700

2305. solavetivol monooxygenase (RXN_11907_c)
   H+ + NADPH + oxygen + solavetivol => NADP+ + 2 H2O + solavetivone  (cytosol)
   Genes: GLYMA.10G114600 or GLYMA.17G125200 or GLYMA.10G115900 or GLYMA.11G062600 or GLYMA.11G062500 or GLYMA.01G179400 or GLYMA.02G298600 or GLYMA.14G015100 or GLYMA.10G114700 or GLYMA.01G179700 or GLYMA.15G050300 or GLYMA.02G156000 or GLYMA.10G115400 or GLYMA.01G179500 or GLYMA.01G179600 or GLYMA.07G267000 or GLYMA.08G109900 or GLYMA.10G116000 or GLYMA.20G006700 or GLYMA.04G189700 or GLYMA.11G062800 or GLYMA.02G156100 or GLYMA.10G116200 or GLYMA.10G115200 or GLYMA.02G298700 or GLYMA.07G267100 or GLYMA.01G217000 or GLYMA.11G062700 or GLYMA.08G182100 or GLYMA.17G007200 or GLYMA.02G235300 or GLYMA.10G115500 or GLYMA.10G115300 or GLYMA.02G298800 or GLYMA.10G115700

2306. valine N-monooxygenase (RXN_5063_c)
   NADPH + oxygen + L-Valine => NADP+ + H2O + N-hydroxy-L-valine  (cytosol)
   Genes: GLYMA.18G052200 or GLYMA.20G065100 or GLYMA.11G197800 or GLYMA.11G197400 or GLYMA.13G051600 or GLYMA.11G197300 or GLYMA.20G065000

2307. N-hydroxy-L-valine N-monooxygenase (RXN_5064_c)
   H+ + NADPH + oxygen + N-hydroxy-L-valine => NADP+ + H2O + N,N-dihydroxy-L-valine  (cytosol)
   Genes: GLYMA.18G052200 or GLYMA.20G065100 or GLYMA.11G197800 or GLYMA.11G197400 or GLYMA.13G051600 or GLYMA.11G197300 or GLYMA.20G065000

2308. N,N-dihydroxy-L-valine carboxy-lyase (RXN_5065_c)
   H+ + N,N-dihydroxy-L-valine => CO2 + H2O + (E)-2-methylpropanal-oxime  (cytosol)
   Genes: GLYMA.20G065100 or GLYMA.18G052200 or GLYMA.13G051600 or GLYMA.11G197400 or GLYMA.11G197800 or GLYMA.20G065000 or GLYMA.11G197300

2309. RXN-5164 (RXN_5164_c)
   NADP+ + (+)-isomenthone => H+ + NADPH + (+)-pulegone  (cytosol)
   Genes: GLYMA.08G235500 or GLYMA.20G101300 or GLYMA.07G211500

2310. RXN-5641 (RXN_5641_c)
   H+ + L-Serine => CO2 + ethanolamine  (cytosol)
   Genes: GLYMA.20G165900 or GLYMA.15G050600 or GLYMA.03G071300 or GLYMA.10G227600 or GLYMA.10G226200 or GLYMA.18G290500 or GLYMA.20G166000 or GLYMA.08G076400 or GLYMA.10G226100 or GLYMA.08G181700

2311. RXN-5682 (RXN_5682_p)
   NADP + L-arogenate => NADPH + CARBON-DIOXIDE_p + L-Tyrosine  (plastid)
   Genes: GLYMA.13G095900 or GLYMA.18G023100 or GLYMA.11G233900 or GLYMA.13G055500 or GLYMA.17G122300 or GLYMA.05G014000 or GLYMA.14G125400 or GLYMA.14G055300

2312. NADP phosphatase (RXN_5822_c)
   NADP+ + H2O => NAD + phosphate  (cytosol)

2313. RXN-6383 (RXN_6383_m)
   H2O + acryloyl-CoA => 3-hydroxypropanoyl-CoA  (mitochondrion)

2314. RXN-6384 (RXN_6384_m)
   H2O + 3-hydroxypropanoyl-CoA => H+ + coenzyme A + 3-HYDROXY-PROPIONATE_m  (mitochondrion)

2315. 3-HYDROXYPROPIONATE-DEHYDROGENASE-RXN (3_HYDROXYPROPIONATE_DEHYDROGENASE_RXN_m)
   NAD+ + 3-HYDROXY-PROPIONATE_m => H+ + NADH + malonate semialdehyde  (mitochondrion)

2316. RXN-11213 (MALONATE_S_ALD_DH_m)
   NAD+ + coenzyme A + H2O + malonate semialdehyde => H+ + NADH + acetyl-CoA + hydrogen carbonate  (mitochondrion)

2317. RXN-6562 (RXN_6562_c)
   H2O + 2-oxosuccinamate => Oxaloacetate + ammonium  (cytosol)

2318. p-cymene methyl hydroxylase (RXN_661_c)
   H+ + NADH + oxygen + p-cymene => NAD + H2O + p-cumic alcohol  (cytosol)
   Genes: GLYMA.20G123700

2319. RXN_6903_p
   NADPH + H+ + succinate semialdehyde => NADP + 4-hydroxybutanoate  (plastid)

2320. RXN-7002 (RXN_7002_c)
   H+ + dihydrolipoate + ribose-1-arsenate => D-ribofuranose + arsenite + (R)-lipoate  (cytosol)
   Genes: GLYMA.19G185200

2321. lipoate adenylyl transferase (RXN_8654_c)
   H+ + ATP + (R)-lipoate => diphosphate + lipoyl-adenylate  (cytosol)
   Genes: GLYMA.09G236600

2322. RXN-715 (RXN_715_c)
   H+ + NADPH + oxygen + 6-oxocampestanol => NADP+ + H2O + cathasterone  (cytosol)
   Genes: GLYMA.02G057500 or GLYMA.16G068100 or GLYMA.01G120600 or GLYMA.01G175500 or GLYMA.11G067700

2323. RXN-720 (RXN_720_c)
   H+ + NADPH + oxygen + castasterone => NADP+ + H2O + brassinolide  (cytosol)
   Genes: GLYMA.13G052900 or GLYMA.19G033900 or GLYMA.08G250000 or GLYMA.18G272300

2324. RXNQT-4397 (RXNQT_4397_c)
   UDP-alpha;-D-glucose + brassinolide => H+ + UDP + brassinolide-23-O-glucoside  (cytosol)
   Genes: GLYMA.19G187400 or GLYMA.18G274400 or GLYMA.03G187200 or GLYMA.19G187700 or GLYMA.10G062600 or GLYMA.19G187000 or GLYMA.03G187400 or GLYMA.19G187500 or GLYMA.19G187100 or GLYMA.10G062300 or GLYMA.16G073900

2325. RXN-7224 (RXN_7224_c)
   H+ + NADPH + 2'-hydroxygenistein => NADP+ + dalbergioidin  (cytosol)

2326. RXN-7488 (RXN_7488_c)
   coenzyme A + ATP + 3-hydroxybenzoate => 3-hydroxybenzoyl-CoA + diphosphate + AMP  (cytosol)

2327. RXN-7573 (RXN_7573_c)
   2 H+ + NADH + oxygen + 6-hydroxynicotinate => NAD + CO2 + H2O + 2,5-dihydroxypyridine  (cytosol)
   Genes: GLYMA.14G127200

2328. RXN-7703 (RXN_7703_c)
   NADPH + H2O => NADH + phosphate  (cytosol)

2329. RXN-7733 (RXN_7733_c)
   H2 + methanophenazine => dihydromethanophenazine  (cytosol)
   Genes: GLYMA.18G155400 or GLYMA.08G367600

2330. RXN-7738 (RXN_7738_c)
   H2O + chlorophyll a => H+ + phytol + chlorophyllide a  (cytosol)
   Genes: GLYMA.07G097000 or GLYMA.10G003200 or GLYMA.09G181000

2331. RXN-13398 (RXN_13398_c)
   3 H+ + 2 NADPH + 2 oxygen + chlorophyllide a => 2 NADP+ + 3 H2O + chlorophyllide b  (cytosol)
   Genes: GLYMA.15G215900 or GLYMA.04G249400 or GLYMA.06G113500 or GLYMA.13G078400 or GLYMA.14G150600

2332. RXN-5286 (RXN_5286_c)
   NADP+ + chlorophyllide a => H+ + NADPH + divinylchlorophyllide a  (cytosol)
   Genes: GLYMA.13G215400 or GLYMA.15G097700 or GLYMA.08G226600 or GLYMA.07G000500 or GLYMA.04G001500

2333. RXN-7739 (RXN_7739_c)
   3 H+ + chlorophyllide a => pheophorbide a + Mg+2_c  (cytosol)

2334. 3.1.1.82-RXN (3_1_1_82_RXN_c)
   H2O + pheophorbide a => CO2 + methanol + pyropheophorbide a  (cytosol)
   Genes: GLYMA.04G256900 or GLYMA.06G324600

2335. RXN-13938 (RXN_13938_c)
   H2O + pheophorbide a => methanol + C-132-carboxypyropheophorbide a  (cytosol)

2336. RXN-13939 (RXN_13939_c)
   C-132-carboxypyropheophorbide a => CO2 + pyropheophorbide a  (cytosol)
   Genes: GLYMA.06G324600 or GLYMA.04G256900

2337. RXN-773 (RXN_773_c)
   H+ + NADPH + oxygen + campestanol => NADP+ + H2O + 6-deoxocathasterone  (cytosol)
   Genes: GLYMA.02G057500 or GLYMA.16G068100 or GLYMA.11G067700 or GLYMA.01G175500 or GLYMA.01G120600

2338. RXN-11052 (RXN_11052_c)
   H+ + NADPH + oxygen + 6-deoxocathasterone => NADP+ + H2O + 6-deoxotyphasterol  (cytosol)
   Genes: GLYMA.04G030100 or GLYMA.02G051600 or GLYMA.08G193900 or GLYMA.07G010700 or GLYMA.02G104000 or GLYMA.01G170000 or GLYMA.02G104100 or GLYMA.11G073300

2339. RXN-7878 (RXN_7878_c)
   H+ + NADPH + oxygen + cholestanol => NADP+ + H2O + (22alpha;)-hydroxy-cholestanol  (cytosol)
   Genes: GLYMA.02G057500 or GLYMA.16G068100 or GLYMA.11G067700 or GLYMA.01G175500 or GLYMA.01G120600

2340. RXN-7891 (RXN_7891_c)
   oxygen + 9-cis-violaxanthin => 5,6-epoxy-3-hydroxy-9-apo-beta;-caroten-9-one + 5,6-epoxy-3-hydroxy-12'-apo-beta;-caroten-12'-al  (cytosol)
   Genes: GLYMA.13G202200 or GLYMA.12G236700

2341. RXN-7897 (RXN_7897_c)
   oxygen + 8'-apo-beta;-carotenal => beta;-ionone + 4,9,13-trimethyltetradeca-2,4,6,8,10,12-hexaene-1,14-dial  (cytosol)
   Genes: GLYMA.13G202200 or GLYMA.12G236700

2342. RXN-7931 (RXN_7931_c)
   3-cis-dodecenoyl-CoA <=> 2-trans-dodecenoyl-CoA  (cytosol)
   Genes: GLYMA.17G027700 or GLYMA.07G246300 or GLYMA.17G027600 or GLYMA.19G089400 or GLYMA.09G191700 or GLYMA.12G104900 or GLYMA.07G085200 or GLYMA.07G246400

2343. RXN-7968 (RXN_7968_NADP_c)
   H+ + NADPH + 3-dehydroshikimate => NADP+ + shikimate  (cytosol)

2344. RXN-7968 (RXN_7968_NAD_c)
   H+ + NADH + 3-dehydroshikimate => NAD + shikimate  (cytosol)

2345. RXN-7974 (RXN_7974_c)
   oxygen + 9-cis-violaxanthin => 2-cis,4-trans-xanthoxin + (3S,5R,6S)-5,6-epoxy-3-hydroxy-5,6-dihydro-12'-apo-beta;-caroten-12'-al  (cytosol)
   Genes: GLYMA.01G154900 or GLYMA.06G085100 or GLYMA.06G085000 or GLYMA.08G096200 or GLYMA.04G083600 or GLYMA.04G083500 or GLYMA.05G140900 or GLYMA.08G176300 or GLYMA.15G250100 or GLYMA.08G255400

2346. RXN-8038 (RXN_8038_c)
   all-trans neurosporene <=> beta;-zeacarotene  (cytosol)
   Genes: GLYMA.03G128900 or GLYMA.19G131400

2347. RXN-8040 (RXN_8040_c)
   all-trans neurosporene => alpha;-zeacarotene  (cytosol)
   Genes: GLYMA.15G172200 or GLYMA.09G066200

2348. RXN-8042 (RXN_8042_c)
   prolycopene <=> all-trans-lycopene  (cytosol)
   Genes: GLYMA.10G086700 or GLYMA.02G188200 or GLYMA.07G273600 or GLYMA.17G001300

2349. RXN-12394 (RXN_12394_c)
   2 oxygen + all-trans-lycopene => 4,9-dimethyldodeca-2,4,6,8,10-pentaene-1,12-dial + 2 pseudoionone  (cytosol)
   Genes: GLYMA.13G202200

2350. RXN-12395 (RXN_12395_c)
   2 oxygen + all-trans-lycopene => geranial + pseudoionone + 4,9,13-trimethyltetradeca-2,4,6,8,10,12-hexaene-1,14-dial  (cytosol)
   Genes: GLYMA.13G202200

2351. RXN-12396 (RXN_12396_c)
   2 oxygen + all-trans-lycopene => pseudoionone + 4,8,13-trimethylhexadeca-heptaenedial + sulcatone  (cytosol)
   Genes: GLYMA.13G202200

2352. RXN-8236 (RXN_8236_c)
   2 oxygen + all-trans-lycopene => 2 sulcatone + bixin aldehyde  (cytosol)

2353. lycopene epsilon;-cyclase (RXN1F_147_c)
   all-trans-lycopene => delta;-carotene  (cytosol)
   Genes: GLYMA.15G172200 or GLYMA.09G066200

2354. lycopene epsilon;-cyclase (RXN_8028_c)
   delta;-carotene => epsilon;-carotene  (cytosol)
   Genes: GLYMA.15G172200 or GLYMA.09G066200

2355. RXN1F-148 (RXN1F_148_c)
   delta;-carotene <=> alpha;-carotene  (cytosol)

2356. RXN-5961 (RXN_5961_c)
   H+ + NADPH + oxygen + alpha;-carotene => NADP+ + H2O + zeinoxanthin  (cytosol)
   Genes: GLYMA.18G239900 or GLYMA.09G252800 or GLYMA.11G016200 or GLYMA.01G226500

2357. zeinoxanthin epsilon;-monooxygenase (RXN_5962_c)
   H+ + NADPH + oxygen + zeinoxanthin => NADP+ + H2O + lutein  (cytosol)
   Genes: GLYMA.13G147500 or GLYMA.10G062900

2358. RXN-7884 (RXN_7884_c)
   2 oxygen + lutein => 4,9-dimethyldodeca-2,4,6,8,10-pentaene-1,12-dial + 3-hydroxy-9-apo-delta;-caroten-9-one + 3-hydroxy-beta;-ionone  (cytosol)
   Genes: GLYMA.13G202200 or GLYMA.12G236700

2359. lycopene beta;-cyclase (RXN1F_150_c)
   all-trans-lycopene => gamma;-carotene  (cytosol)
   Genes: GLYMA.03G128900 or GLYMA.19G131400

2360. lycopene beta;-cyclase (RXN1F_151_c)
   gamma;-carotene => all-trans-beta;-carotene  (cytosol)

2361. all-trans-beta;-carotene-9',10'-cleaving dioxygenase (RXN_10741_c)
   oxygen + all-trans-beta;-carotene => all-trans-10'-apo-beta;-carotenal + beta;-ionone  (cytosol)
   Genes: GLYMA.13G202200 or GLYMA.12G236700 or GLYMA.U016700 or GLYMA.01G073200 or GLYMA.04G106200

2362. all-trans-beta;-apo-10'-carotenal 13,14-cleaving dioxygenase (RXN_12393_c)
   oxygen + all-trans-10'-apo-beta;-carotenal => (2E,4E,6E)-4-methylocta-2,4,6-trienedial + 13-apo-beta;-carotenone  (cytosol)
   Genes: GLYMA.06G085800 or GLYMA.04G084100

2363. all-trans-10'-apo-beta;-carotenal dioxygenase (RXN_14334_c)
   oxygen + all-trans-10'-apo-beta;-carotenal => beta;-ionone + 4,9-dimethyldodeca-2,4,6,8,10-pentaene-1,12-dial  (cytosol)
   Genes: GLYMA.13G202200 or GLYMA.12G236700

2364. beta;-carotene isomerase (RXN_13641_c)
   all-trans-beta;-carotene => 9-cis-beta;-carotene  (cytosol)
   Genes: GLYMA.19G160300 or GLYMA.10G031100 or GLYMA.10G011900 or GLYMA.02G143300 or GLYMA.02G088200 or GLYMA.02G011300 or GLYMA.03G158000 or GLYMA.13G001100

2365. 9-cis-beta-carotene 9',10'-cleavage dioxygenase (RXN_13642_c)
   oxygen + 9-cis-beta;-carotene => beta;-ionone + 9-cis-10'-apo-beta;-carotenal  (cytosol)
   Genes: GLYMA.U016700 or GLYMA.01G073200 or GLYMA.04G106200

2366. 9-cis-10'-apo-beta;-carotenal cleavage dioxygenase (RXN_13643_c)
   2 oxygen + 9-cis-10'-apo-beta;-carotenal => (2E,4E,6E)-7-hydroxy-4-methylhepta-2,4,6-trienal + carlactone  (cytosol)
   Genes: GLYMA.06G085800 or GLYMA.04G084100

2367. RXN-7883 (RXN_7883_c)
   2 oxygen + all-trans-beta;-carotene => 2 beta;-ionone + 4,9-dimethyldodeca-2,4,6,8,10-pentaene-1,12-dial  (cytosol)
   Genes: GLYMA.13G202200 or GLYMA.12G236700

2368. beta;-carotene 3-hydroxylase (RXN_8025_c)
   H+ + NADH + oxygen + all-trans-beta;-carotene => NAD + H2O + beta;-cryptoxanthin  (cytosol)
   Genes: GLYMA.10G100200 or GLYMA.16G179100 or GLYMA.10G231200 or GLYMA.20G162600 or GLYMA.09G132200

2369. beta;-cryptoxanthin 3'-hydroxylase (RXN_8026_c)
   H+ + NADH + oxygen + beta;-cryptoxanthin => NAD + H2O + zeaxanthin  (cytosol)
   Genes: GLYMA.10G100200 or GLYMA.16G179100 or GLYMA.10G231200 or GLYMA.20G162600 or GLYMA.09G132200

2370. RXN1F-152 (RXN1F_152_c)
   2 H+ + 2 NADH + 2 oxygen + all-trans-beta;-carotene => 2 NAD + 2 H2O + zeaxanthin  (cytosol)
   Genes: GLYMA.20G162600 or GLYMA.10G231200 or GLYMA.16G179100 or GLYMA.09G132200 or GLYMA.10G100200

2371. RXN-8085 (RXN_8085_c)
   H+ + NADPH + oxygen + 24-hydroxy-beta;-amyrin => NADP+ + H2O + soyasapogenol B  (cytosol)

2372. RXN-8090 (RXN_8090_c)
   oxygen + H2O + 1-naphthaldehyde => H+ + hydrogen peroxide + 1-naphthoate  (cytosol)
   Genes: GLYMA.02G272200 or GLYMA.14G045100 or GLYMA.02G272400

2373. RXN-8091 (RXN_8091_c)
   oxygen + H2O + protocatechualdehyde => H+ + hydrogen peroxide + protocatechuate  (cytosol)

2374. RXN-8094 (RXN_8094_c)
   oxygen + H2O + heptanal => H+ + hydrogen peroxide + heptanoate  (cytosol)

2375. RXN-8220 (RXN_8220_c)
   H2O + 17-O-acetylnorajmaline => H+ + Acetate + norajmaline  (cytosol)
   Genes: GLYMA.06G185700

2376. RXN-8222 (RXN_8222_c)
   H2O + 17-O-acetylajmaline => 2 H+ + Acetate + ajmaline  (cytosol)
   Genes: GLYMA.06G185700

2377. RXN-8340 (RXN_8340_c)
   GTP => diphosphate + cyclic pyranopterin phosphate  (cytosol)
   Genes: GLYMA.15G268400 or GLYMA.20G102700 or GLYMA.08G157800

2378. RXN-8344 (RXN_8344_c)
   H+ + ATP + molybdopterin => diphosphate + molybdopterin adenine dinucleotide  (cytosol)
   Genes: GLYMA.02G272700

2379. RXN-8348 (RXN_8348_c)
   H+ + molybdopterin adenine dinucleotide + molybdate => H2O + AMP + MoO2-molybdopterin cofactor  (cytosol)
   Genes: GLYMA.02G272700

2380. RXN-8352 (RXN_8352_c)
   H+ + NADPH + oxygen + 24-epi-campesterol => NADP+ + 2 H2O + brassicasterol  (cytosol)
   Genes: GLYMA.13G217400 or GLYMA.15G095000

2381. RXN-8378 (RXN_8378_c)
   3 H+ + chlorophyll a => Mg+2_c + pheophytin a  (cytosol)

2382. RXN-8357 (RXN_8357_c)
   H2O + pheophytin a => H+ + pheophorbide a + phytol  (cytosol)
   Genes: GLYMA.09G226000 or GLYMA.12G010600 or GLYMA.10G135400 or GLYMA.09G230500 or GLYMA.20G214000 or GLYMA.U018300 or GLYMA.02G055200 or GLYMA.16G138000 or GLYMA.18G000300

2383. linolenate 9S-lipoxygenase (RXN_8497_c)
   oxygen + Alpha-linolenate => 9(S)-HPOTE  (cytosol)
   Genes: GLYMA.20G144600 or GLYMA.10G249100

2384. RXN-8498 (RXN_8498_c)
   9(S)-HPOTE => H2O + colnelenate  (cytosol)
   Genes: GLYMA.12G047600

2385. RXN-8500 (RXN_8500_c)
   9(S)-HPOTE => H2O + 9,10-epoxy-10,12Z,15Z-octadecatrienoate  (cytosol)
   Genes: GLYMA.07G162900 or GLYMA.11G122700

2386. abietadienol hydroxylase (RXN_8508_c)
   H+ + NADPH + oxygen + abieta-7,13-dien-18-ol => NADP+ + H2O + abieta-7,13-dien-18,18-diol  (cytosol)
   Genes: GLYMA.01G047300 or GLYMA.20G050000 or GLYMA.03G021500 or GLYMA.12G154100 or GLYMA.06G241200 or GLYMA.01G122300 or GLYMA.07G083400 or GLYMA.08G140500 or GLYMA.09G186400 or GLYMA.20G152300 or GLYMA.07G083200 or GLYMA.05G182800 or GLYMA.03G020400 or GLYMA.08G140600 or GLYMA.09G160900 or GLYMA.07G083300 or GLYMA.16G133800 or GLYMA.16G210300 or GLYMA.07G089700 or GLYMA.03G021600

2387. abietadiene-diol hydrolase (RXN_8509_c)
   abieta-7,13-dien-18,18-diol => H2O + abieta-7,13-diene-18-al  (cytosol)

2388. RXN-8517 (RXN_8517_c)
   H+ + NADPH + oxygen + levopimaradienol => NADP+ + H2O + levopiramadiene-diol  (cytosol)
   Genes: GLYMA.09G160900 or GLYMA.16G210300 or GLYMA.01G047300 or GLYMA.01G122300

2389. RXN-8516 (RXN_8516_c)
   levopiramadiene-diol => H2O + levopimaradienal  (cytosol)

2390. RXN-8532 (RXN_8532_c)
   H+ + NADPH + oxygen + dehydroabietadienol => NADP+ + H2O + dehydroabietadiene-diol  (cytosol)
   Genes: GLYMA.09G160900 or GLYMA.16G210300 or GLYMA.01G047300 or GLYMA.01G122300

2391. RXN-8533 (RXN_8533_c)
   dehydroabietadiene-diol => H2O + dehydroabietadienal  (cytosol)

2392. RXN-8534 (RXN_8534_c)
   NADPH + oxygen + dehydroabietadienal => NADP+ + H2O + dehydroabietate  (cytosol)
   Genes: GLYMA.09G160900 or GLYMA.16G210300 or GLYMA.01G047300 or GLYMA.01G122300